Sulfur cycle - Sphingomonas suaedae
KEGG pathway ssua01320
Organism: Sphingomonas suaedae (Prokaryotes > Bacteria > Alphaproteobacteria > Sphingomonas)
Projected from a reference pathway through KEGG orthologs, so not all of it need apply to this organism.
Class: Pathway map

## Assimilatory sulfate reduction, sulfate => H2S (module M00176, partly present)
1. Sulfate => Adenylyl sulfate. ATP + Sulfate <=> Diphosphate + Adenylyl sulfate (R00529, EC 2.7.7.4). Catalysed by bifunctional enzyme CysN/CysC: cysN (FPZ54_16685); sulfate adenylyltransferase subunit 2: cysD (FPZ54_16680).
2. Adenylyl sulfate => 3'-Phosphoadenylyl sulfate. ATP + Adenylyl sulfate <=> ADP + 3'-Phosphoadenylyl sulfate (R00509, EC 2.7.1.25). Catalysed by bifunctional enzyme CysN/CysC: cysN.
3. 3'-Phosphoadenylyl sulfate => Sulfite. Thioredoxin + 3'-Phosphoadenylyl sulfate <=> Thioredoxin disulfide + Sulfite + Adenosine 3',5'-bisphosphate (R02021, EC 1.8.4.8). Catalysed by phosphoadenosine phosphosulfate reductase: FPZ54_11540.
4. Sulfite => Hydrogen sulfide. Hydrogen sulfide + 3 NADP+ + 3 H2O <=> Sulfite + 3 NADPH + 3 H+ (R00858, EC 1.8.1.2). Catalysed by sulfite reductase (NADPH) hemoprotein beta-component: FPZ54_11530.

## Further reactions
  Hydrogen sulfide => L-Cysteine. O-Acetyl-L-serine + Hydrogen sulfide <=> L-Cysteine + Acetate (R00897, EC 2.5.1.47). Catalysed by cysteine synthase: cysK (FPZ54_00635), FPZ54_07605.

## Modules complete in this genome
  Cysteine biosynthesis, serine => cysteine (M00021)
